# RNA degradation - Acinetobacter sp. A1-4-2
KEGG pathway acaz03018
Organism: Acinetobacter sp. A1-4-2 (Prokaryotes > Bacteria > other Gammaproteobacteria > Acinetobacter)
Derived from the reference map by orthology, which does not show that the pathway is active here.
Only part of this genome's gene assignments is listed here.
Class: Genetic Information Processing > Folding, sorting and degradation

The correct processing, quality control and turnover of cellular RNA molecules are critical to many aspects in the expression of genetic information. In eukaryotes, two major pathways of mRNA decay exist and both pathways are initiated by poly(A) shortening of the mRNA. In the 5' to 3' pathway, this is followed by decapping which then permits the 5' to 3' exonucleolytic degradation of transcripts. In the 3' to 5' pathway, the exosome, a large multisubunit complex, plays a key role. The exosome exists in archaeal cells, too. In bacteria, endoribonuclease E, a key enzyme involved in RNA decay and processing, organizes a protein complex called degradosome. RNase E or R interacts with the phosphate-dependent exoribonuclease polynucleotide phosphorylase, DEAD-box helicases, and additional factors in the RNA-degrading complex.

## Genes
* ppk1 (ABJ384_04180): polyphosphate kinase [K00937; EC 2.7.4.1]
* ppk1 (ABJ384_15265): polyphosphate kinase [K00937; EC 2.7.4.1]
* pnp (ABJ384_13205): polyribonucleotide nucleotidyltransferase [K00962; EC 2.7.7.8]
* rho (ABJ384_12030): transcription termination factor Rho [K03628]
* rhlB (ABJ384_08910): ATP-dependent RNA helicase RhlB [K03732; EC 5.6.2.7]
* dnaK (ABJ384_00065): molecular chaperone DnaK [K04043]
* groL (ABJ384_10590): chaperonin GroEL [K04077; EC 5.6.1.7]
